model_Formicicum_BIT2 (pg42876/Formicicum_project): Complex Alcohol Metabolism
Organism: an organism or community that the file does not name
8 reactions and 3 genes.
The model file names no subsystems; reactions are grouped by the subsystem or pathway that their identifiers have in BiGG, VMH, KEGG or MetaCyc, so a group may be only a fragment of its pathway.

1. h_c + nadh_c + id3acald_c → nad_c + ind3eth_c, EC 1.1.1.190
   H+ + NADH + Indole 3 acetaldehyde → NAD+ + Indole 3 ethanol  (cytosol)
   Genes: EKF85656

2. h_c + nadh_c + pacald_c → nad_c + 2phetoh_c, EC 1.1.1.1, 1.1.1.90
   H+ + NADH + Phenylacetaldehyde → 2 phenylethanol + NAD+  (cytosol)
   Genes: EKF85656

3. 3mop_c + h_c → co2_c + 2mbald_c, EC 4.1.1.72
   H+ + (S)-3-Methyl-2-oxopentanoate → CO2 + 2 methylbutyraldehyde  (cytosol)
   Genes: EKF86952 or EKF85418

4. h_c + nadh_c + 2mbald_c → nad_c + 2mbtoh_c, EC 1.1.1.1, 1.1.1.2
   H+ + NADH + 2 methylbutyraldehyde → 2 methyl 1 butanol + NAD+  (cytosol)
   Genes: EKF85656

5. 4mop_c + h_c → co2_c + 3mbald_c, EC 4.1.1.1
   H+ + 4-Methyl-2-oxopentanoate → 3 Methylbutanal + CO2  (cytosol)
   Genes: EKF86952

6. h_c + nadh_c + 3mbald_c → nad_c + iamoh_c, EC 1.1.1.1, 1.1.1.265
   H+ + 3 Methylbutanal + NADH → NAD+ + Isoamyl alcohol  (cytosol)
   Genes: EKF85656

7. 3mob_c + h_c → co2_c + 2mppal_c, EC 4.1.1.72
   H+ + 3-Methyl-2-oxobutanoate → 2 methylpropanal + CO2  (cytosol)
   Genes: (EKF86952 and EKF85418) or EKF85418

8. h_c + nadh_c + 2mppal_c → nad_c + ibutoh_c, EC 1.1.1.1
   H+ + NADH + 2 methylpropanal → Isobutyl alcohol + NAD+  (cytosol)
   Genes: EKF85656